# Metabolic pathways - Paraburkholderia xenovorans LB400 (part 5 of 12)
KEGG pathway bxb01100
Organism: Paraburkholderia xenovorans LB400 (Prokaryotes > Bacteria > Betaproteobacteria > Paraburkholderia)
Genes are placed on KEGG's reference pathway by orthology. The organism may not use every step.

## Leucine biosynthesis, 2-oxoisovalerate => 2-oxoisocaproate (module M00432, complete in this genome)
3. (2R,3S)-3-Isopropylmalate <=> 4-Methyl-2-oxopentanoate. (2R,3S)-3-Isopropylmalate + NAD+ <=> (2S)-2-Isopropyl-3-oxosuccinate + NADH + H+ (R04426, EC 1.1.1.85). Catalysed by 3-isopropylmalate dehydrogenase: leuB (DR64_5216). Then: 4-Methyl-2-oxopentanoate + CO2 <=> (2S)-2-Isopropyl-3-oxosuccinate (R01652). Non-enzymatic.

## Fatty acid biosynthesis, initiation (module M00082, complete in this genome)
1. Acetyl-CoA <=> Malonyl-CoA. ATP + Acetyl-CoA + HCO3- <=> ADP + Orthophosphate + Malonyl-CoA (R00742, EC 6.4.1.2). Catalysed by acetyl-CoA carboxylase, biotin carboxylase subunit: accC (DR64_2706); acetyl-CoA carboxylase carboxyl transferase subunit alpha: accA (DR64_3786); acetyl-CoA carboxylase carboxyl transferase subunit beta: accD (DR64_5208); acetyl-CoA carboxylase biotin carboxyl carrier protein: accB (DR64_2707).
2. Malonyl-CoA <=> Malonyl-[acyl-carrier protein]. Malonyl-CoA + Acyl-carrier protein <=> CoA + Malonyl-[acyl-carrier protein] (R01626, EC 2.3.1.39). Catalysed by [acyl-carrier-protein] S-malonyltransferase: fabD (DR64_3236).
3. From the substrate of step 1: Acetyl-CoA <=> Acetyl-[acyl-carrier protein]. Reaction R01624. No gene is listed for this step.
4. Acetyl-[acyl-carrier protein] + Malonyl-[acyl-carrier protein] <=> Acetoacetyl-[acp]. Reaction R04355 (DR64_3099, DR64_3103, DR64_3102, fabF), as in step 1 of module M00083.
- Alternative to steps 3-4: Acetyl-CoA + Malonyl-[acyl-carrier protein] <=> Acetoacetyl-[acp]. Acetyl-CoA + Malonyl-[acyl-carrier protein] <=> Acetoacetyl-[acp] + CoA + CO2 (R10707, EC 2.3.1.180). Catalysed by 3-oxoacyl-[acyl-carrier-protein] synthase III: DR64_2271, fabH (DR64_2273), fabH (DR64_3235), DR64_8020.

## dTDP-L-Rha biosynthesis, Glc-1P => dTDP-L-Rha (module M00793, complete in this genome)
1. D-Glucose 1-phosphate <=> dTDP-glucose. dTTP + D-Glucose 1-phosphate <=> Diphosphate + dTDP-glucose (R02328, EC 2.7.7.24). Catalysed by glucose-1-phosphate thymidylyltransferase: rfbA (DR64_1413), rfbA (DR64_1478), rfbA (DR64_7023).
2. dTDP-glucose <=> dTDP-4-oxo-6-deoxy-D-glucose. dTDP-glucose <=> dTDP-4-oxo-6-deoxy-D-glucose + H2O (R06513, EC 4.2.1.46). Catalysed by dTDP-glucose 4,6-dehydratase: rfbB (DR64_1414), rfbB (DR64_1480), rfbB (DR64_7022).
3. dTDP-4-oxo-6-deoxy-D-glucose <=> dTDP-4-dehydro-beta-L-rhamnose (R06514, EC 5.1.3.13). Catalysed by dTDP-4-dehydrorhamnose 3,5-epimerase: rfbC (DR64_1477), rfbC (DR64_661), rfbC (DR64_7041), rfbC (DR64_8708).
4. dTDP-4-dehydro-beta-L-rhamnose <=> dTDP-L-rhamnose. dTDP-L-rhamnose + NADP+ <=> dTDP-4-dehydro-beta-L-rhamnose + NADPH + H+ (R02777, EC 1.1.1.133). Catalysed by dTDP-4-dehydrorhamnose reductase: rfbD (DR64_1479), mat2B (DR64_858).

## Lipoic acid biosynthesis, plants and bacteria, octanoyl-ACP => dihydrolipoyl-E2/H (module M00881, complete in this genome)
1. Octanoyl-[acp] <=> [Lipoyl-carrier protein E2]-N6-octanoyl-L-lysine. Octanoyl-[acp] + Lipoyl-carrier protein E2 <=> [Lipoyl-carrier protein E2]-N6-octanoyl-L-lysine + Acyl-carrier protein (R12427, EC 2.3.1.181). Catalysed by lipoyl(octanoyl) transferase: lipB (DR64_1890).
2. [Lipoyl-carrier protein E2]-N6-octanoyl-L-lysine <=> Enzyme N6-(dihydrolipoyl)lysine. [Lipoyl-carrier protein E2]-N6-octanoyl-L-lysine + [Fe-S] cluster scaffold protein carrying a [4Fe-4S]2+ cluster + 2 S-Adenosyl-L-methionine + 2 Reduced [2Fe-2S] ferredoxin + 8 H+ <=> Enzyme N6-(dihydrolipoyl)lysine + [Fe-S] cluster scaffold protein + 2 Hydrogen sulfide + 4 Fe2+ + 2 L-Methionine + 2 5'-Deoxyadenosine + 2 Oxidized [2Fe-2S] ferredoxin (R12423, EC 2.8.1.8). Catalysed by lipoyl synthase: lipA (DR64_1889), lipA (DR64_5656).
3. From the substrate of step 1: Octanoyl-[acp] <=> [Glycine cleavage system H]-N6-octanoyl-L-lysine. Octanoyl-[acp] + Glycine cleavage system H <=> [Glycine cleavage system H]-N6-octanoyl-L-lysine + Acyl-carrier protein (R12428, EC 2.3.1.181). Catalysed by lipoyl(octanoyl) transferase: lipB.
4. [Glycine cleavage system H]-N6-octanoyl-L-lysine <=> Dihydrolipoylprotein. [Glycine cleavage system H]-N6-octanoyl-L-lysine + [Fe-S] cluster scaffold protein carrying a [4Fe-4S]2+ cluster + 2 S-Adenosyl-L-methionine + 2 Reduced [2Fe-2S] ferredoxin + 8 H+ <=> Dihydrolipoylprotein + [Fe-S] cluster scaffold protein + 2 Hydrogen sulfide + 4 Fe2+ + 2 L-Methionine + 2 5'-Deoxyadenosine + 2 Oxidized [2Fe-2S] ferredoxin (R12424, EC 2.8.1.8). Catalysed by lipoyl synthase: lipA.

## Hydroxyproline degradation, trans-4-hydroxy-L-proline => 2-oxoglutarate (module M00948, complete in this genome)
1. Hydroxyproline <=> cis-4-Hydroxy-D-proline (R03296, EC 5.1.1.8). Catalysed by 4-hydroxyproline epimerase: DR64_6195, prpA (DR64_6722).
2. cis-4-Hydroxy-D-proline <=> 1-Pyrroline-4-hydroxy-2-carboxylate. cis-4-Hydroxy-D-proline + Acceptor <=> 1-Pyrroline-4-hydroxy-2-carboxylate + Reduced acceptor (R11428, EC 1.5.99.-). Catalysed by D-hydroxyproline dehydrogenase subunit beta: DR64_6196; D-hydroxyproline dehydrogenase subunit alpha: DR64_6198; D-hydroxyproline dehydrogenase subunit gamma: DR64_5041, DR64_6197.
3. 1-Pyrroline-4-hydroxy-2-carboxylate <=> 2,5-Dioxopentanoate. 1-Pyrroline-4-hydroxy-2-carboxylate + H2O <=> 2,5-Dioxopentanoate + Ammonia (R02280, EC 3.5.4.22). Catalysed by 1-pyrroline-4-hydroxy-2-carboxylate deaminase: DR64_6194.
4. 2,5-Dioxopentanoate <=> 2-Oxoglutarate. 2,5-Dioxopentanoate + NADP+ + H2O <=> 2-Oxoglutarate + NADPH + H+ (R00264, EC 1.2.1.26, 1.2.1.3). Catalysed by aldehyde dehydrogenase (NAD+): DR64_1101, DR64_1296, DR64_4103, DR64_4478, DR64_4591, DR64_5051, DR64_6296, DR64_6705, DR64_6799, DR64_7727, DR64_8539; 2,5-dioxopentanoate dehydrogenase: DR64_7111.

## Guanine ribonucleotide degradation, GMP => Urate (module M00959, complete in this genome)
1. GMP <=> Guanosine. GMP + H2O <=> Guanosine + Orthophosphate (R01227, EC 3.1.3.5). Catalysed by 5'-nucleotidase: DR64_1732; 5'/3'-nucleotidase: surE.
2. Guanosine <=> Guanine. Guanosine + Orthophosphate <=> Guanine + alpha-D-Ribose 1-phosphate (R02147, EC 2.4.2.1). Catalysed by purine-nucleoside/S-methyl-5'-thioadenosine phosphorylase / adenosine deaminase: DR64_49; purine/pyrimidine-nucleoside phosphorylase: DR64_8440.
3. Guanine <=> Xanthine. Guanine + H2O <=> Xanthine + Ammonia (R01676, EC 3.5.4.3). Catalysed by guanine deaminase: guaD (DR64_3108).
4. Xanthine <=> Urate. Reaction R02103 (DR64_4557, DR64_6627, DR64_8583, DR64_4556, DR64_6626, DR64_7245, DR64_8584, xdhA, xdhB, DR64_4555, DR64_6625, DR64_8585), as in step 1 of module M00546.

## Ectoine degradation, ectoine => aspartate (module M00919, complete in this genome)
1. Ectoine <=> N(alpha)-Acetyl-L-2,4-diaminobutyrate. Ectoine + H2O <=> N(alpha)-Acetyl-L-2,4-diaminobutyrate (R09800, EC 3.5.4.44). Catalysed by ectoine hydrolase: eutD (DR64_8362).
2. N(alpha)-Acetyl-L-2,4-diaminobutyrate <=> L-2,4-Diaminobutanoate. N(alpha)-Acetyl-L-2,4-diaminobutyrate + H2O <=> L-2,4-Diaminobutanoate + Acetate (R09801, EC 3.5.1.125). Catalysed by N2-acetyl-L-2,4-diaminobutanoate deacetylase: eutE (DR64_8367).
3. L-2,4-Diaminobutanoate <=> L-Aspartate 4-semialdehyde. L-Glutamate + L-Aspartate 4-semialdehyde <=> 2-Oxoglutarate + L-2,4-Diaminobutanoate (R06977, EC 2.6.1.76). Catalysed by L-2,4-diaminobutyrate transaminase: DR64_8364.
4. L-Aspartate 4-semialdehyde <=> L-Aspartate. L-Aspartate 4-semialdehyde + NAD+ + H2O <=> L-Aspartate + NADH + H+ (R09805, EC 1.2.1.-). Catalysed by aspartate-semialdehyde dehydrogenase: DR64_8365.

## UDP-MurNAc biosynthesis, anhMurNAc => UDP-MurNAc (module M00996, complete in this genome)
1. 1,6-Anhydro-N-acetyl-beta-muramate <=> N-Acetylmuramic acid 6-phosphate. ATP + 1,6-Anhydro-N-acetyl-beta-muramate + H2O <=> ADP + N-Acetylmuramic acid 6-phosphate (R12755, EC 2.7.1.170). Catalysed by anhydro-N-acetylmuramic acid kinase: anmK (DR64_2778).
2. N-Acetylmuramic acid 6-phosphate <=> N-Acetylmuramate. N-Acetylmuramic acid 6-phosphate + H2O <=> N-Acetylmuramate + Orthophosphate (R11785, EC 3.1.3.105). Catalysed by N-acetyl-D-muramate 6-phosphate phosphatase: gph (DR64_3132).
3. N-Acetylmuramate <=> N-Acetylmuramic acid alpha-1-phosphate. N-Acetylmuramate + ATP <=> N-Acetylmuramic acid alpha-1-phosphate + ADP (R11024, EC 2.7.1.221). Catalysed by N-acetylmuramate 1-kinase: DR64_1702.
4. N-Acetylmuramic acid alpha-1-phosphate <=> UDP-N-acetylmuramate. N-Acetylmuramic acid alpha-1-phosphate + UTP <=> UDP-N-acetylmuramate + Diphosphate (R11025, EC 2.7.7.99). Catalysed by N-acetyl-alpha-D-muramate 1-phosphate uridylyltransferase: DR64_1703.

## Serine biosynthesis, glycerate-3P => serine (module M00020, complete in this genome)
1. 3-Phospho-D-glycerate <=> 3-Phosphonooxypyruvate. 3-Phospho-D-glycerate + NAD+ <=> 3-Phosphonooxypyruvate + NADH + H+ (R01513, EC 1.1.1.95). Catalysed by D-3-phosphoglycerate dehydrogenase / 2-oxoglutarate reductase: DR64_2097.
2. 3-Phosphonooxypyruvate <=> O-Phospho-L-serine. O-Phospho-L-serine + 2-Oxoglutarate <=> 3-Phosphonooxypyruvate + L-Glutamate (R04173, EC 2.6.1.52). Catalysed by phosphoserine aminotransferase: serC (DR64_3137).
3. O-Phospho-L-serine <=> L-Serine. O-Phospho-L-serine + H2O <=> L-Serine + Orthophosphate (R00582, EC 3.1.3.3). Catalysed by phosphoserine phosphatase: serB (DR64_35).

## Phenylalanine biosynthesis, chorismate => phenylpyruvate => phenylalanine (module M00024, complete in this genome)
1. Chorismate <=> Prephenate (R01715, EC 5.4.99.5). Catalysed by chorismate mutase: DR64_3078; chorismate mutase / prephenate dehydratase: pheA (DR64_3138).
2. Prephenate <=> Phenylpyruvate. Prephenate <=> Phenylpyruvate + H2O + CO2 (R01373, EC 4.2.1.51, 4.2.1.91). Catalysed by cyclohexadienyl dehydratase: DR64_2222; chorismate mutase / prephenate dehydratase: pheA.
3. Phenylpyruvate <=> L-Phenylalanine. L-Phenylalanine + 2-Oxoglutarate <=> Phenylpyruvate + L-Glutamate (R00694, EC 2.6.1.57, 2.6.1.9). Catalysed by histidinol-phosphate aminotransferase: hisC; aromatic-amino-acid transaminase: tyrB, DR64_844.

## Proline biosynthesis, glutamate => proline (module M00015, complete in this genome)
1. L-Glutamate <=> L-Glutamyl 5-phosphate. ATP + L-Glutamate <=> ADP + L-Glutamyl 5-phosphate (R00239, EC 2.7.2.11). Catalysed by glutamate 5-kinase: proB (DR64_2687).
2. L-Glutamyl 5-phosphate <=> L-Glutamate 5-semialdehyde. L-Glutamate 5-semialdehyde + Orthophosphate + NADP+ <=> L-Glutamyl 5-phosphate + NADPH + H+ (R03313, EC 1.2.1.41). Catalysed by glutamate-5-semialdehyde dehydrogenase: proA (DR64_2752).
3. L-Glutamate 5-semialdehyde <=> (S)-1-Pyrroline-5-carboxylate. L-Glutamate 5-semialdehyde <=> (S)-1-Pyrroline-5-carboxylate + H2O (R03314). Non-enzymatic.
4. (S)-1-Pyrroline-5-carboxylate <=> L-Proline. L-Proline + NADP+ <=> (S)-1-Pyrroline-5-carboxylate + NADPH + H+ (R01251, EC 1.5.1.2). Catalysed by pyrroline-5-carboxylate reductase: proC (DR64_1658), DR64_6725.

## Betaine biosynthesis, choline => betaine (module M00555, complete in this genome)
1. Choline <=> Betaine aldehyde. Choline + Acceptor <=> Betaine aldehyde + Reduced acceptor (R01025, EC 1.1.99.1). Catalysed by choline dehydrogenase: betA (DR64_6895).
2. Betaine aldehyde <=> Betaine. Betaine aldehyde + NAD+ + H2O <=> Betaine + NADH + 2 H+ (R02565, EC 1.2.1.8). Catalysed by betaine-aldehyde dehydrogenase: betB (DR64_6894). Alternatively: Betaine aldehyde + NADP+ + H2O <=> Betaine + NADPH + 2 H+ (R02566, EC 1.2.1.8). Catalysed by betaine-aldehyde dehydrogenase: betB.

## Cymene degradation, p-cymene => p-cumate (module M00419, complete in this genome)
1. p-Cymene <=> p-Cumic alcohol. p-Cymene + Oxygen + 2 Reduced ferredoxin + 2 H+ <=> p-Cumic alcohol + 2 Oxidized ferredoxin + H2O (R05266, EC 1.14.15.25). Catalysed by p-cymene methyl-monooxygenase: DR64_1260; p-cymene methyl-monooxygenase electron transfer component: xylA (DR64_1258).
2. p-Cumic alcohol <=> 4-Isopropylbenzaldehyde. p-Cumic alcohol + NAD+ <=> 4-Isopropylbenzaldehyde + NADH + H+ (R05232). Catalysed by p-cumic alcohol dehydrogenase: DR64_1262.
3. 4-Isopropylbenzaldehyde <=> p-Cumate. 4-Isopropylbenzaldehyde + NAD+ + H2O <=> p-Cumate + NADH + H+ (R05235, EC 1.2.1.29). Catalysed by p-cumic aldehyde dehydrogenase: DR64_1261.

## Dissimilatory nitrate reduction, nitrate => ammonia (module M00530, complete in this genome)
1. Nitrate <=> Nitrite. Nitrite + Acceptor + H2O <=> Nitrate + Reduced acceptor (R00798, EC 1.7.99.-). Catalysed by nitrate reductase (cytochrome): napA (DR64_8074); nitrate reductase (cytochrome), electron transfer subunit: napB (DR64_8073). Alternatively: 2 Ferrocytochrome + Nitrate <=> 2 Ferricytochrome + Nitrite + H2O (R03071, EC 1.9.6.1). Catalysed by nitrate reductase (cytochrome): napA.
2. Nitrite <=> Ammonia. Ammonia + 3 NAD+ + 2 H2O <=> Nitrite + 3 NADH + 3 H+ (R00787, EC 1.7.1.15). Catalysed by nitrite reductase (NADH) large subunit: nirB (DR64_4365); nitrite reductase (NADH) small subunit: nirD (DR64_4364).

## Phosphatidylethanolamine (PE) biosynthesis, PA => PS => PE (module M00093, complete in this genome)
1. Phosphatidate <=> CDP-diacylglycerol. CTP + Phosphatidate <=> Diphosphate + CDP-diacylglycerol (R01799, EC 2.7.7.41). Catalysed by phosphatidate cytidylyltransferase: DR64_3852.
2. CDP-diacylglycerol <=> Phosphatidylserine. CDP-diacylglycerol + L-Serine <=> CMP + Phosphatidylserine (R01800, EC 2.7.8.8). Catalysed by CDP-diacylglycerol---serine O-phosphatidyltransferase: pssA (DR64_929).
3. Phosphatidylserine <=> Phosphatidylethanolamine. Phosphatidylserine <=> Phosphatidylethanolamine + CO2 (R02055, EC 4.1.1.65). Catalysed by phosphatidylserine decarboxylase: DR64_8351, DR64_930.

## Arginine biosynthesis, ornithine => arginine (module M00844, complete in this genome)
1. Carbamoyl phosphate + L-Ornithine <=> L-Citrulline. Carbamoyl phosphate + L-Ornithine <=> Orthophosphate + L-Citrulline (R01398, EC 2.1.3.3). Catalysed by ornithine carbamoyltransferase: argF (DR64_2925), argF (DR64_4038), argF (DR64_7702).
2. L-Citrulline + L-Aspartate <=> N-(L-Arginino)succinate. ATP + L-Citrulline + L-Aspartate <=> AMP + Diphosphate + N-(L-Arginino)succinate (R01954, EC 6.3.4.5). Catalysed by argininosuccinate synthase: argG (DR64_2924).
3. N-(L-Arginino)succinate <=> L-Arginine + Fumarate. N-(L-Arginino)succinate <=> Fumarate + L-Arginine (R01086, EC 4.3.2.1). Catalysed by argininosuccinate lyase: argH (DR64_1115).

## GDP-6-deoxy-Tal biosynthesis, GDP-Man => GDP-6-deoxy-Tal (module M01019, complete in this genome)
1. GDP-mannose <=> GDP-4-dehydro-6-deoxy-D-mannose. Reaction R00888 (gmd), as in step 4 of module M01006.
2. GDP-4-dehydro-6-deoxy-D-mannose <=> GDP-6-deoxy-D-talose. GDP-6-deoxy-D-talose + NAD+ <=> GDP-4-dehydro-6-deoxy-D-mannose + NADH + H+ (R03396, EC 1.1.1.135). Catalysed by GDP-6-deoxy-D-talose 4-dehydrogenase: DR64_1481. Alternatively: GDP-6-deoxy-D-talose + NADP+ <=> GDP-4-dehydro-6-deoxy-D-mannose + NADPH + H+ (R03398, EC 1.1.1.135). Catalysed by GDP-6-deoxy-D-talose 4-dehydrogenase: DR64_1481.

## Cysteine biosynthesis, serine => cysteine (module M00021, complete in this genome)
1. L-Serine <=> O-Acetyl-L-serine. L-Serine + Acetyl-CoA <=> O-Acetyl-L-serine + CoA (R00586, EC 2.3.1.30). Catalysed by serine O-acetyltransferase: cysE (DR64_3779), DR64_4578, DR64_5947, DR64_6862, DR64_8306.
2. O-Acetyl-L-serine + Hydrogen sulfide <=> L-Cysteine. O-Acetyl-L-serine + Hydrogen sulfide <=> L-Cysteine + Acetate (R00897, EC 2.5.1.47). Catalysed by cysteine synthase: cysK (DR64_8190).

## GABA biosynthesis, eukaryotes, putrescine => GABA (module M00135, complete in this genome)
1. Putrescine <=> N-Acetylputrescine. Reaction R01156. No gene is listed for this step.
2. N-Acetylputrescine <=> N4-Acetylaminobutanal. N-Acetylputrescine + H2O + Oxygen <=> N4-Acetylaminobutanal + Ammonia + Hydrogen peroxide (R04025, EC 1.4.3.4). Catalysed by monoamine oxidase: DR64_6842.
3. N4-Acetylaminobutanal <=> 4-Acetamidobutanoate. N4-Acetylaminobutanal + NAD+ + H2O <=> 4-Acetamidobutanoate + NADH + H+ (R05050, EC 1.2.1.3). Catalysed by aldehyde dehydrogenase (NAD+): DR64_1101, DR64_1296, DR64_4103, DR64_4478, DR64_4591, DR64_5051, DR64_6296, DR64_6705, DR64_6799, DR64_7727, DR64_8539.
4. 4-Acetamidobutanoate <=> 4-Aminobutanoate. Reaction R01987. No gene is listed for this step.

## Glutathione biosynthesis, glutamate => glutathione (module M00118, complete in this genome)
1. L-Glutamate <=> gamma-L-Glutamyl-L-cysteine. ATP + L-Glutamate + L-Cysteine <=> ADP + Orthophosphate + gamma-L-Glutamyl-L-cysteine (R00894, EC 6.3.2.2). Catalysed by glutamate---cysteine ligase: gshA (DR64_1866), gshA (DR64_2159); glutamate---cysteine ligase / carboxylate-amine ligase: ybdK (DR64_2182).
2. gamma-L-Glutamyl-L-cysteine <=> Glutathione. ATP + gamma-L-Glutamyl-L-cysteine + Glycine <=> ADP + Orthophosphate + Glutathione (R00497, EC 6.3.2.3). Catalysed by glutathione synthase: gshB (DR64_1865).

## Anthranilate degradation, anthranilate => catechol (module M00637, complete in this genome)
1. Anthranilate <=> Catechol. Anthranilate + Oxygen + NADH + H+ <=> Catechol + Ammonia + CO2 + NAD+ (R00823, EC 1.14.12.1). Catalysed by anthranilate 1,2-dioxygenase large subunit: DR64_3266, DR64_3271, DR64_4680, DR64_5085, DR64_6426, DR64_7509, DR64_8679; anthranilate 1,2-dioxygenase small subunit: DR64_3265, DR64_3272, DR64_4679, DR64_5084, DR64_6427, DR64_7508, DR64_8680; anthranilate 1,2-dioxygenase ferredoxin component: DR64_6428, ndoA (DR64_8681); anthranilate 1,2-dioxygenase ferredoxin reductase component: DR64_6429, DR64_8682. Alternatively: Anthranilate + Oxygen + NADPH + H+ <=> Catechol + Ammonia + CO2 + NADP+ (R00825, EC 1.14.12.1). Catalysed by anthranilate 1,2-dioxygenase large subunit: DR64_3266, DR64_3271, DR64_4680, DR64_5085, DR64_6426, DR64_7509, DR64_8679; anthranilate 1,2-dioxygenase small subunit: DR64_3265, DR64_3272, DR64_4679, DR64_5084, DR64_6427, DR64_7508, DR64_8680; anthranilate 1,2-dioxygenase ferredoxin component: DR64_6428, ndoA; anthranilate 1,2-dioxygenase ferredoxin reductase component: DR64_6429, DR64_8682.

## Phosphate acetyltransferase-acetate kinase pathway, acetyl-CoA => acetate (module M00579, complete in this genome)
1. Acetyl-CoA <=> Acetyl phosphate. Acetyl-CoA + Orthophosphate <=> CoA + Acetyl phosphate (R00230, EC 2.3.1.8). Catalysed by phosphate acetyltransferase: DR64_5697, pta (DR64_6021), DR64_8372.
2. Acetyl phosphate <=> Acetate. ATP + Acetate <=> ADP + Acetyl phosphate (R00315, EC 2.7.2.1). Catalysed by acetate kinase: ackA (DR64_5696), ackA (DR64_6653), ackA (DR64_8373).

## CAM (Crassulacean acid metabolism), light (module M00169, complete in this genome)
1. (S)-Malate <=> Pyruvate + CO2. (S)-Malate + NADP+ <=> Pyruvate + CO2 + NADPH + H+ (R00216, EC 1.1.1.40). Catalysed by malate dehydrogenase (oxaloacetate-decarboxylating)(NADP+): DR64_1056, DR64_2445, DR64_2732.
2. Pyruvate <=> Phosphoenolpyruvate. ATP + Pyruvate + Orthophosphate <=> AMP + Phosphoenolpyruvate + Diphosphate (R00206, EC 2.7.9.1). Catalysed by pyruvate, orthophosphate dikinase: DR64_4978.

## Proline degradation, proline => glutamate (module M00970, complete in this genome)
1. L-Proline <=> (S)-1-Pyrroline-5-carboxylate. L-Proline + Quinone <=> (S)-1-Pyrroline-5-carboxylate + Hydroquinone (R01253, EC 1.5.5.2). Catalysed by RHH-type transcriptional regulator, proline utilization regulon repressor / proline dehydrogenase / delta 1-pyrroline-5-carboxylate dehydrogenase: DR64_2228.
2. (S)-1-Pyrroline-5-carboxylate <=> L-Glutamate 5-semialdehyde. L-Glutamate 5-semialdehyde <=> (S)-1-Pyrroline-5-carboxylate + H2O (R03314). Non-enzymatic.
3. L-Glutamate 5-semialdehyde <=> L-Glutamate. L-Glutamate 5-semialdehyde + NADP+ + H2O <=> L-Glutamate + NADPH + H+ (R13148, EC 1.2.1.88). Catalysed by RHH-type transcriptional regulator, proline utilization regulon repressor / proline dehydrogenase / delta 1-pyrroline-5-carboxylate dehydrogenase: DR64_2228.

## UDP-ManNAcA biosynthesis, UDP-GlcNAc => UDP-ManNAcA (module M01014, complete in this genome)
1. UDP-N-acetyl-alpha-D-glucosamine <=> UDP-N-acetyl-D-mannosamine (R00420, EC 5.1.3.14). Catalysed by UDP-N-acetylglucosamine 2-epimerase (non-hydrolysing): DR64_1420, DR64_5979.
2. UDP-N-acetyl-D-mannosamine <=> UDP-N-acetyl-D-mannosaminouronate. UDP-N-acetyl-D-mannosamine + 2 NAD+ + H2O <=> UDP-N-acetyl-D-mannosaminouronate + 2 NADH + 2 H+ (R03317, EC 1.1.1.336). Catalysed by UDP-N-acetyl-D-mannosaminuronic acid dehydrogenase: DR64_4585, DR64_5840.

## Catechol meta-cleavage, catechol => acetyl-CoA / 4-methylcatechol => propanoyl-CoA (module M00569, partly present)
1. Catechol <=> 2-Hydroxymuconate semialdehyde. Reaction R00816. No gene is listed for this step.
2. 2-Hydroxymuconate semialdehyde <=> 2-Hydroxymuconate. 2-Hydroxymuconate semialdehyde + NAD+ + H2O <=> 2-Hydroxymuconate + NADH + H+ (R02762, EC 1.2.1.85). Catalysed by aminomuconate-semialdehyde/2-hydroxymuconate-6-semialdehyde dehydrogenase: DR64_3306.
3. 2-Hydroxymuconate <=> gamma-Oxalocrotonate (R03966, EC 5.3.2.6). Catalysed by 4-oxalocrotonate tautomerase: DR64_378, DR64_7671.
4. gamma-Oxalocrotonate <=> 2-Hydroxy-2,4-pentadienoate. gamma-Oxalocrotonate <=> 2-Hydroxy-2,4-pentadienoate + CO2 (R02602, EC 4.1.1.77). Catalysed by 2-oxo-3-hexenedioate decarboxylase: amnE (DR64_3309).
5. 2-Hydroxy-2,4-pentadienoate <=> 4-Hydroxy-2-oxopentanoate. Reaction R02601 (amnF, mhpD, DR64_4161, dmpE), as in step 7 of module M00545.
6. 4-Hydroxy-2-oxopentanoate <=> Pyruvate + Acetaldehyde. Reaction R00750 (dmpG), as in step 8 of module M00545.
7. Acetaldehyde <=> Acetyl-CoA. Reaction R00228 (DR64_1246, DR64_3310, DR64_4658, DR64_8617), as in step 9 of module M00545.
8. New starting compound: 4-Methylcatechol <=> 2-Hydroxy-5-methyl-cis,cis-muconic semialdehyde. Reaction R05295. No gene is listed for this step.
9. 2-Hydroxy-5-methyl-cis,cis-muconic semialdehyde <=> 2-Hydroxy-5-methyl-cis,cis-muconate. 2-Hydroxy-5-methyl-cis,cis-muconic semialdehyde + NAD+ + H2O <=> 2-Hydroxy-5-methyl-cis,cis-muconate + NADH + H+ (R05353, EC 1.2.1.85). Catalysed by aminomuconate-semialdehyde/2-hydroxymuconate-6-semialdehyde dehydrogenase: DR64_3306.
10. 2-Hydroxy-5-methyl-cis,cis-muconate <=> 2-Oxo-5-methyl-cis-muconate (R05389, EC 5.3.2.6). Catalysed by 4-oxalocrotonate tautomerase: DR64_378, DR64_7671.
11. 2-Oxo-5-methyl-cis-muconate <=> 2-Hydroxy-cis-hex-2,4-dienoate. 2-Oxo-5-methyl-cis-muconate <=> 2-Hydroxy-cis-hex-2,4-dienoate + CO2 (R05374, EC 4.1.1.77). Catalysed by 2-oxo-3-hexenedioate decarboxylase: amnE.
12. 2-Hydroxy-cis-hex-2,4-dienoate <=> 4-Hydroxy-2-oxohexanoic acid. 2-Hydroxy-cis-hex-2,4-dienoate + H2O <=> 4-Hydroxy-2-oxohexanoic acid (R05864, EC 4.2.1.132). Catalysed by 2-oxopent-4-enoate/cis-2-oxohex-4-enoate hydratase: dmpE.
13. 4-Hydroxy-2-oxohexanoic acid <=> Pyruvate + Propanal. Propanal + Pyruvate <=> 4-Hydroxy-2-oxohexanoic acid (R05298, EC 4.1.3.43). Catalysed by 4-hydroxy-2-oxovalerate/4-hydroxy-2-oxohexanoate aldolase: dmpG.
14. Propanal <=> Propanoyl-CoA. Propanal + NAD+ + CoA <=> Propanoyl-CoA + NADH + H+ (R09097, EC 1.2.1.87). Catalysed by acetaldehyde/propanal dehydrogenase: DR64_8617.

## Cobalamin biosynthesis, anaerobic, uroporphyrinogen III => sirohydrochlorin => cobyrinate a,c-diamide (module M00924, partly present)
1. Uroporphyrinogen III <=> Precorrin 2. 2 S-Adenosyl-L-methionine + Uroporphyrinogen III <=> 2 S-Adenosyl-L-homocysteine + Precorrin 2 (R03194, EC 2.1.1.107). Catalysed by uroporphyrin-III C-methyltransferase: cobA (DR64_1350), cobA (DR64_4367), cobA (DR64_6956); uroporphyrinogen III methyltransferase / synthase: DR64_1110.
2. Precorrin 2 <=> Sirohydrochlorin. Reaction R03947. No gene is listed for this step.
3. Sirohydrochlorin <=> Cobalt-sirohydrochlorin. Sirohydrochlorin + Cobalt ion <=> Cobalt-sirohydrochlorin + 2 H+ (R05807, EC 4.99.1.3). Catalysed by sirohydrochlorin cobaltochelatase: DR64_1334.
4. Cobalt-sirohydrochlorin <=> Cobalt-factor III. Cobalt-sirohydrochlorin + S-Adenosyl-L-methionine <=> Cobalt-factor III + S-Adenosyl-L-homocysteine (R05808, EC 2.1.1.151). Catalysed by precorrin-2/cobalt-factor-2 C20-methyltransferase: cobI (DR64_6558).
5. Cobalt-factor III <=> Cobalt-precorrin 4. S-Adenosyl-L-methionine + Cobalt-factor III + Reduced acceptor <=> S-Adenosyl-L-homocysteine + Cobalt-precorrin 4 + Acceptor (R11580, EC 2.1.1.272). Catalysed by cobalt-precorrin 5A hydrolase / cobalt-factor III methyltransferase / precorrin-3B C17-methyltransferase: cobJ (DR64_6557).
6. Cobalt-precorrin 4 <=> Cobalt-precorrin 5A. Cobalt-precorrin 4 + S-Adenosyl-L-methionine <=> Cobalt-precorrin 5A + S-Adenosyl-L-homocysteine (R05810, EC 2.1.1.271). Catalysed by precorrin-4/cobalt-precorrin-4 C11-methyltransferase: cobM (DR64_6564).
7. Cobalt-precorrin 5A <=> Cobalt-precorrin 5B. Cobalt-precorrin 5A + H2O <=> Cobalt-precorrin 5B + Acetaldehyde (R07772, EC 3.7.1.12). Catalysed by cobalt-precorrin 5A hydrolase: DR64_6957; cobalt-precorrin 5A hydrolase / cobalt-factor III methyltransferase / precorrin-3B C17-methyltransferase: cobJ.
8. Cobalt-precorrin 5B <=> Cobalt-precorrin 6. Cobalt-precorrin 5B + S-Adenosyl-L-methionine <=> Cobalt-precorrin 6 + S-Adenosyl-L-homocysteine (R07773, EC 2.1.1.195). Catalysed by cobalt-precorrin-5B (C1)-methyltransferase: cbiD (DR64_6562).
9. Cobalt-precorrin 6 <=> Cobalt-dihydro-precorrin 6. Cobalt-precorrin 6 + NADH + H+ <=> Cobalt-dihydro-precorrin 6 + NAD+ (R05812, EC 1.3.1.106). Catalysed by precorrin-6A/cobalt-precorrin-6A reductase: DR64_6563.
10. Cobalt-dihydro-precorrin 6 <=> Cobalt-precorrin 7. Cobalt-dihydro-precorrin 6 + S-Adenosyl-L-methionine <=> Cobalt-precorrin 7 + S-Adenosyl-L-homocysteine + CO2 (R07774, EC 2.1.1.196). Catalysed by precorrin-6B C5,15-methyltransferase / cobalt-precorrin-6B C5,C15-methyltransferase: cbiT (DR64_6561).
11. Cobalt-precorrin 7 <=> Cobalt-precorrin 8. Cobalt-precorrin 7 + S-Adenosyl-L-methionine <=> Cobalt-precorrin 8 + S-Adenosyl-L-homocysteine (R07775, EC 2.1.1.289). Catalysed by precorrin-6B C5,15-methyltransferase / cobalt-precorrin-6B C5,C15-methyltransferase: cbiT.
12. Cobalt-precorrin 8 <=> Cobyrinate (R05814, EC 5.4.99.60). Catalysed by precorrin-8X/cobalt-precorrin-8 methylmutase: DR64_6559.
13. Cobyrinate <=> Cob(II)yrinate a,c diamide. Cobyrinate + 2 L-Glutamine + 2 ATP + 2 H2O <=> Cob(II)yrinate a,c diamide + 2 L-Glutamate + 2 ADP + 2 Orthophosphate (R05815, EC 6.3.5.11). Catalysed by cobyrinic acid a,c-diamide synthase: DR64_6964.

## Reductive citrate cycle (Arnon-Buchanan cycle) (module M00173, partly present)
1. Acetyl-CoA <=> Pyruvate. Reaction R01196 or R10866. No gene is listed for this step.
2. Pyruvate <=> Phosphoenolpyruvate. ATP + Pyruvate + H2O <=> AMP + Phosphoenolpyruvate + Orthophosphate (R00199, EC 2.7.9.2). Catalysed by pyruvate, water dikinase: ppsA (DR64_3864). Alternatively: Reaction R00206 (DR64_4978), as in step 2 of module M00169.
3. Phosphoenolpyruvate <=> Oxaloacetate. Orthophosphate + Oxaloacetate <=> H2O + Phosphoenolpyruvate + CO2 (R00345, EC 4.1.1.31). Catalysed by phosphoenolpyruvate carboxylase: DR64_1112.
4. Oxaloacetate <=> (S)-Malate. Reaction R00342 (mdh), as in step 10 of module M00009.
5. (S)-Malate <=> Fumarate. Reaction R01082 (DR64_826, fumC), as in step 9 of module M00009.
6. Fumarate <=> Succinate. Reaction R02164 (sdhA, DR64_5222, sdhC, sdhD), as in step 8 of module M00009.
7. Succinate <=> Succinyl-CoA. Reaction R00405 (sucD, sucC), as in step 7 of module M00009.
8. Succinyl-CoA <=> 2-Oxoglutarate. Reaction R01197. No gene is listed for this step.
9. 2-Oxoglutarate <=> Isocitrate. Reaction R00267 (icd, DR64_5865), as in step 3 of module M00009.
10. Isocitrate <=> cis-Aconitate. Reaction R01900 (acnA, acnB), as in step 2 of module M00009.
11. cis-Aconitate <=> Citrate. Reaction R01325 (acnA, acnB), as in step 2 of module M00009.
12. Citrate <=> (3S)-Citryl-CoA. Reaction R01322. No gene is listed for this step.
13. (3S)-Citryl-CoA <=> Oxaloacetate + Acetyl-CoA. Reaction R00354. No gene is listed for this step.

## Photorespiration (module M00532, partly present)
1. D-Ribulose 1,5-bisphosphate <=> 2-Phosphoglycolate + 3-Phospho-D-glycerate. D-Ribulose 1,5-bisphosphate + Oxygen <=> 3-Phospho-D-glycerate + 2-Phosphoglycolate (R03140, EC 4.1.1.39). Catalysed by ribulose-bisphosphate carboxylase large chain: cbbL1; ribulose-bisphosphate carboxylase small chain: cbxSC.
2. 2-Phosphoglycolate <=> Glycolate. 2-Phosphoglycolate + H2O <=> Glycolate + Orthophosphate (R01334, EC 3.1.3.18). Catalysed by phosphoglycolate phosphatase: gph (DR64_2632), DR64_3227, gph (DR64_4806).
3. Glycolate + Oxygen <=> Glyoxylate + Hydrogen peroxide (R00475, EC 1.1.3.15). Catalysed by glycolate dehydrogenase FAD-linked subunit: DR64_1654, glcD (DR64_4371); glycolate dehydrogenase FAD-binding subunit: DR64_1655, DR64_4372; glycolate dehydrogenase iron-sulfur subunit: DR64_1656, DR64_4373.
4. Hydrogen peroxide => Oxygen. 2 Hydrogen peroxide <=> Oxygen + 2 H2O (R00009, EC 1.11.1.6). Catalysed by catalase: DR64_1159, katA (DR64_1662), DR64_6530, DR64_6975.
5. From the product of step 3: Glyoxylate + L-Glutamate <=> 2-Oxoglutarate + Glycine. Glycine + 2-Oxoglutarate <=> Glyoxylate + L-Glutamate (R00372, EC 2.6.1.44, 2.6.1.-). Catalysed by alanine-glyoxylate transaminase / serine-glyoxylate transaminase / serine-pyruvate transaminase: DR64_5330; 2-aminoadipate transaminase: DR64_1032, DR64_4908.
- Alternative to step 5: Glyoxylate <=> Glycine. L-Alanine + Glyoxylate <=> Pyruvate + Glycine (R00369, EC 2.6.1.44, 2.6.1.-). Catalysed by alanine-glyoxylate transaminase / serine-glyoxylate transaminase / serine-pyruvate transaminase: DR64_5330; 2-aminoadipate transaminase: DR64_1032, DR64_4908.
6. Glycine <=> L-Serine. Reaction R00945 (DR64_1590, glyA2), as in step 4 of module M00975.
7. L-Serine + Glyoxylate <=> Hydroxypyruvate + Glycine (R00588, EC 2.6.1.45). Catalysed by alanine-glyoxylate transaminase / serine-glyoxylate transaminase / serine-pyruvate transaminase: DR64_5330.
